A KEGG organism pathway
Organism: Hydrogenophaga sp. PBC (Prokaryotes > Bacteria > Betaproteobacteria > Hydrogenophaga)
Projected from a reference pathway through KEGG orthologs, so not all of it need apply to this organism.

[Reactions]
Hydrogen selenide => Selenophosphoric acid. ATP + Hydrogen selenide + H2O <=> AMP + Selenophosphoric acid + Orthophosphate (R03595, EC 2.7.9.3). Catalysed by selenide, water dikinase: Q5W_23770.
L-Seryl-tRNA(Sec) + Selenophosphoric acid => L-Selenocysteinyl-tRNA(Sec). L-Seryl-tRNA(Sec) + Selenophosphoric acid <=> L-Selenocysteinyl-tRNA(Sec) + Orthophosphate (R08219, EC 2.9.1.1). Catalysed by L-seryl-tRNA(Ser) seleniumtransferase: Q5W_12465.
Selenate => Adenylyl selenate. ATP + Selenate <=> Diphosphate + Adenylyl selenate (R04929, EC 2.7.7.4). Catalysed by sulfate adenylyltransferase subunit 1: Q5W_12730; sulfate adenylyltransferase subunit 2: Q5W_12725.
L-Selenocystathionine => Selenohomocysteine. L-Selenocystathionine + H2O <=> Selenohomocysteine + Ammonia + Pyruvate (R04941, EC 4.4.1.13). Catalysed by cysteine-S-conjugate beta-lyase: Q5W_11695.
Selenohomocysteine => L-Selenomethionine. Selenohomocysteine + 5-Methyltetrahydropteroyltri-L-glutamate <=> L-Selenomethionine + Tetrahydropteroyltri-L-glutamate (R09365, EC 2.1.1.13, 2.1.1.14). Catalysed by 5-methyltetrahydrofolate--homocysteine methyltransferase: Q5W_22095; 5-methyltetrahydropteroyltriglutamate--homocysteine methyltransferase: Q5W_01405.
L-Selenomethionine => Selenomethionyl-tRNA(Met). ATP + L-Selenomethionine + tRNA(Met) <=> AMP + Diphosphate + Selenomethionyl-tRNA(Met) (R04773, EC 6.1.1.10). Catalysed by methionyl-tRNA synthetase: Q5W_16430.
Selenite => Hydrogen selenide. Hydrogen selenide + 3 NADP+ + 3 H2O <=> Selenite + 3 NADPH + 5 H+ (R03596, EC 1.8.1.9). Catalysed by thioredoxin reductase (NADPH): Q5W_05780, Q5W_12740.
Methylselenic acid => Methaneselenol. 2 NADPH + 2 H+ + Methylselenic acid <=> 2 NADP+ + 2 H2O + Methaneselenol (R09372, EC 1.8.1.9). Catalysed by thioredoxin reductase (NADPH): Q5W_05780, Q5W_12740.

The pathway described above: Selenocompound metabolism - Hydrogenophaga sp. PBC
KEGG pathway hyb00450
Class: Metabolism > Metabolism of other amino acids
